2016_01_11_model (marichards/methanococcus): Sialic Acid Metabolism
Organism: an organism or community that the file does not name
3 reactions and 3 genes.

reaction | equation | compartment | EC | gene rule | PMID
D-Glucosamine 1-phosphate 1,6-phosphomutase | D-Glucosamine1-phosphate <-> D-Glucosamine phosphate | cytosol | 5.4.2.10, 5.4.2.2 | mmp1077 | -
UDP-N-acetyl-D-glucosamine 2-epimerase | H2O + UDP-N-acetylglucosamine -> UDP + N-Acetyl-D-mannosamine | cytosol | 5.1.3.14 | mmp0705 or mmp0357 | -
UDP-N-acetyl-D-glucosamine 2-epimerase | UDP-N-acetylglucosamine <-> UDP-N-acetyl-D-mannosamine | cytosol | 5.1.3.14 | mmp0705 or mmp0357 | -